Vitamin B6 metabolism in Mycobacteroides franklinii
Subsystem of 948102.3 (emmamglass/ProbioticsAndWomensHealth), a genome-scale metabolic model of Mycobacteroides franklinii. It holds 9 reactions and 9 genes.
The model file names no subsystems; reactions are grouped by the subsystem or pathway that their identifiers have in BiGG, VMH, KEGG or MetaCyc, so a group may be only a fragment of its pathway.
The model names genes by KEGG entries, such as bur:Bcep18194_B2855. These are probably homologs, not this organism's own genes.

1. PYRIDOXINE-4-DEHYDROGENASE-RXN (rxn38275_c), EC 1.1.1.65
   Pyridoxol + NADP <=> Pyridoxal + NADPH + H+  (cytosol)
   Genes: bur:Bcep18194_B2855 or rru:Rru_A2876 or mtem:GCE86_31080 or miz:BAB75_08440

2. 1.4.3.5 (Plastidal) (rxn38693_c)
   Pyridoxine phosphate + O2 => Pyridoxal phosphate + H2O2  (cytosol)
   Genes: miz:BAB75_05020 or mmv:MYCMA_05385

3. 1.4.3.5 (Plastidal) (rxn31960_c)
   Pyridoxamine phosphate + H2O + O2 => NH3 + Pyridoxal phosphate + H2O2  (cytosol)
   Genes: miz:BAB75_05020 or mmv:MYCMA_05385

4. Pyridoxine:oxygen oxidoreductase (deaminating) (rxn01252_c), EC 1.1.3.12, 1.4.3.5
   O2 + Pyridoxol => H2O2 + Pyridoxal  (cytosol)
   Genes: miz:BAB75_05020 or mmv:MYCMA_05385

5. Pyridoxamine:oxygen oxidoreductase (deaminating) (rxn01251_c), EC 1.4.3.5
   PM + H2O + O2 => NH3 + H2O2 + Pyridoxal  (cytosol)
   Genes: miz:BAB75_05020 or mmv:MYCMA_05385

6. O-Phospho-4-hydroxy-L-threonine:2-oxoglutarate aminotransferase (rxn03445_c), EC 2.6.1.52
   4-(Phosphonooxy)-threonine + 2-Oxoglutarate <=> 2-Oxo-3-hydroxy-4-phosphobutanoate + L-Glutamate  (cytosol)
   Genes: miz:BAB75_04995

7. O-Phospho-4-hydroxy-L-threonine phospho-lyase (adding water) (rxn03446_c), EC 4.2.3.1
   H2O + 4-(Phosphonooxy)-threonine => 4-Hydroxy-L-threonine + Phosphate  (cytosol)
   Genes: miz:BAB75_07755

8. NAD-dependent threonine 4-phosphate dehydrogenase (rxn03951_c), EC 1.1.1.262
   NAD + 4-(Phosphonooxy)-threonine <=> 2-Amino-3-oxo-4-phosphonooxybutyrate + NADH + H+  (cytosol)
   Genes: rhj:HZY79_12550

9. rxn05116 (rxn05116_c)
   H+ + 2-Amino-3-oxo-4-phosphonooxybutyrate => 3-Amino-2-oxopropyl phosphate + CO2  (cytosol)
   Genes: rhj:HZY79_12550

Genes: bur:Bcep18194_B2855, rru:Rru_A2876, mtem:GCE86_31080, miz:BAB75_08440, miz:BAB75_05020, mmv:MYCMA_05385, miz:BAB75_04995, miz:BAB75_07755, rhj:HZY79_12550